A KEGG organism pathway
Organism: Helicobacter pylori Shi417 (Prokaryotes > Bacteria > Campylobacterota > Helicobacter)
Projected from a reference pathway through KEGG orthologs, so not all of it need apply to this organism.

## Reactions
Ammonia => L-Glutamine. ATP + L-Glutamate + Ammonia <=> ADP + Orthophosphate + L-Glutamine (R00253, EC 6.3.1.2). Catalysed by glutamine synthetase: HPSH417_02435.
L-Glutamine => Carbamoyl phosphate. 2 ATP + L-Glutamine + HCO3- + H2O <=> 2 ADP + Orthophosphate + L-Glutamate + Carbamoyl phosphate (R00575, EC 6.3.5.5). Catalysed by carbamoyl-phosphate synthase large subunit: carB (HPSH417_04460); carbamoyl-phosphate synthase small subunit: HPSH417_06070.
L-Arginine => L-Ornithine + Urea. L-Arginine + H2O <=> L-Ornithine + Urea (R00551, EC 3.5.3.1). Catalysed by arginase: HPSH417_07680.
L-Glutamate <=> Ammonia. L-Glutamate + NADP+ + H2O <=> 2-Oxoglutarate + Ammonia + NADPH + H+ (R00248, EC 1.4.1.4). Catalysed by glutamate dehydrogenase (NADP+): HPSH417_05065.
L-Glutamine => Ammonia. L-Glutamine + H2O <=> L-Glutamate + Ammonia (R00256, EC 6.3.5.5). Catalysed by carbamoyl-phosphate synthase large subunit: carB; carbamoyl-phosphate synthase small subunit: HPSH417_06070.
Urea => Ammonia + HCO3-. Urea + 2 H2O <=> HCO3- + 2 Ammonia (R13420, EC 3.5.1.5). Catalysed by urease subunit alpha: ureB (HPSH417_00340); urease subunit gamma/beta: HPSH417_00345.
2-Oxoglutarate => L-Glutamate. L-Aspartate + 2-Oxoglutarate <=> Oxaloacetate + L-Glutamate (R00355, EC 2.6.1.1). Catalysed by aspartate aminotransferase: HPSH417_03240.

The pathway described above: Arginine biosynthesis - Helicobacter pylori Shi417
KEGG pathway hhr00220
Class: Metabolism > Amino acid metabolism
